NP_bin_25_pep (JianfengLiu1/Biohydrogen_GEMs_iMeta): NAD Metabolism
Organism: an organism or community that the file does not name
4 reactions and 4 genes.
The model file names no subsystems; reactions are grouped by the subsystem or pathway that their identifiers have in BiGG, VMH, KEGG or MetaCyc, so a group may be only a fragment of its pathway.

1. Nicotinate-mononucleotide adenylyltransferase (NADS2), EC 6.3.5.1
   ATP + Deamino-NAD+ + L-Glutamine + H2O -> AMP + L-Glutamate + H+ + NAD+ + Diphosphate  (cytosol)
   Genes: NP_bin_25_GM001506
   Rhea 24384, 24385; KEGG R00257; MetaNetX MNXR97678

2. Nicotinamide ribonucleotide phosphohydrolase (NMNHYD), EC 3.1.3.-, 3.1.3.5
   H2O + NMN -> Phosphate + N Ribosylnicotinamide  (cytosol)
   Genes: NP_bin_25_GM000419 or NP_bin_25_GM001309
   Rhea 30815, 30816; KEGG R02323; MetaNetX MNXR101970

3. Purine nucleoside phosphorylase (PNP), EC 2.4.2.1
   Phosphate + N Ribosylnicotinamide <-> H+ + Nicotinamide + Alpha-D-Ribose 1-phosphate  (cytosol)
   Genes: NP_bin_25_GM000405
   KEGG R02294; MetaNetX MNXR103048

4. 5'-nucleotidase (NT5C), EC 3.1.3.-, 3.1.3.5
   H2O + Nicotinate D-ribonucleotide -> Nicotinate D-ribonucleoside + Phosphate  (cytosol)
   Genes: NP_bin_25_GM000419 or NP_bin_25_GM001309
   Rhea 30935, 30936; KEGG R03346; MetaNetX MNXR102027

Genes: NP_bin_25_GM001506, NP_bin_25_GM000419, NP_bin_25_GM001309, NP_bin_25_GM000405